N-Acetylneuraminate, N-Acetylmannosamine, and N-Acetylglucosamine Degradation (SMP0469623)

Organism: Campylobacter jejuni subsp. jejuni NCTC 11168
Category: Metabolite Pathway / Metabolic
Propagated by homology from SMP0002044

Summary:
The degradation of N-acetylneuraminate begins with its incorporation into the cytosol through a hydrogen symporter. Once inside the cytosol it is degraded by a N-acetylneuraminate lyase resulting in a release of a pyruvic acid and N-acetymannosamine. The latter compound is phosphorylated by an ATP driven N-Acetylmannosamine kinase resulting in the release of an ADP, a hydrogen ion and a N-Acetyl-D-mannosamine 6-phosphate. This phosphorylated compound is then metabolized by a putative N-acetylmannosamine-6-phosphate 2-epimerase resulting in the release of a N-Acetyl-D-glucosamine 6-phosphate. This compound is then deacetylated through a N-acetylglucosamine-6-phosphate deacetylase resulting in the release of an Acetic acid and a glucosamine 6-phosphate This compound can then be deaminated through a glucosamine-6-phosphate deaminase resulting in the release of an ammonium and a beta-D-fructofuranose 6-phosphate which can then be incorporated into the glycolysis pathway.